Phenylalanine, tyrosine and tryptophan biosynthesis in Xylella fastidiosa (strain M12)
Subsystem of Path2Models BMID000000141229, a genome-scale metabolic model of Xylella fastidiosa (strain M12). It holds 31 reactions and 38 genes.
The model assigns no subsystems; reactions are grouped by the KEGG pathway of their KEGG reaction, so a group may be only a fragment of its pathway. Arrows are two-way because the pipeline did not curate directions.

reaction | equation | compartment | EC | gene rule | PMID
L-serine hydro-lyase [adding 1-C-(indol-3-yl)glycerol 3-phosphate; L-tryptophan and glyceraldehyde-3-phosphate-forming] | H2O + D-glyceraldehyde 3-phosphate + L-tryptophan zwitterion <=> L-serine + (1S,2R)-1-C-(indol-3-yl)glycerol 3-phosphate(2-) | intracellular | 4.2.1.20 | Xfasm12_0728 or Xfasm12_0729 or MetaCyc_GH0D_756_MONOMER or MetaCyc_GH0D_757_MONOMER | -
(1S,2R)-1-C-(indol-3-yl)glycerol 3-phosphate D-glyceraldehyde-3-phosphate-lyase | indole + D-glyceraldehyde 3-phosphate <=> (1S,2R)-1-C-(indol-3-yl)glycerol 3-phosphate(2-) | intracellular | 4.1.2.8, 4.2.1.20 | Xfasm12_0729 or MetaCyc_GH0D_756_MONOMER or MetaCyc_GH0D_757_MONOMER | -
1-(2-Carboxyphenylamino)-1-deoxy-D-ribulose-5-phosphate carboxy-lyase(cyclizing) | H(+) + 1-(2-carboxylatophenylamino)-1-deoxy-D-ribulose 5-phosphate(3-) <=> CO(2) + H2O + (1S,2R)-1-C-(indol-3-yl)glycerol 3-phosphate(2-) | intracellular | 4.1.1.48 | Xfasm12_0182 or MetaCyc_GH0D_195_MONOMER | -
prephenate hydro-lyase (decarboxylating; phenylpyruvate-forming) | H(+) + prephenate <=> CO(2) + H2O + keto-phenylpyruvate | intracellular | 1.3.1.12, 4.2.1.51, 4.2.1.91 | Xfasm12_1497 or MetaCyc_GH0D_1531_MONOMER | -
L-arogenate hydro-lyase (decarboxylating; L-phenylalanine-forming) | H(+) + L-arogenate(1-) <=> CO(2) + H2O + L-phenylalanine | intracellular | 4.2.1.51, 4.2.1.91 | Xfasm12_1497 | -
Prephenate:NAD+ oxidoreductase(decarboxylating) | prephenate + NAD(+) <=> NADH(2-) + CO(2) + 3-(4-hydroxyphenyl)pyruvate | intracellular | 1.3.1.12, 1.3.1.43, 1.3.1.52 | Xfasm12_1510 or MetaCyc_GH0D_1544_MONOMER | -
L-tyrosine:2-oxoglutarate aminotransferase | 2-oxoglutarate + L-tyrosine zwitterion <=> 3-(4-hydroxyphenyl)pyruvate + L-glutamate | intracellular | 2.6.1.1, 2.6.1.5, 2.6.1.57, 2.6.1.9 | Xfasm12_1418 or Xfasm12_0030 | -
Prephenate:NADP+ oxidoreductase(decarboxylating) | CO(2) + 3-(4-hydroxyphenyl)pyruvate + NADPH <=> NADP(+) + prephenate | intracellular | 1.3.1.13, 1.3.1.43 | Xfasm12_1510 or MetaCyc_GH0D_1544_MONOMER | -
Shikimate:NADP+ 3-oxidoreductase | H(+) + NADPH + 3-Dehydroshikimate <=> NADP(+) + shikimate | intracellular | 1.1.1.25, 1.1.1.282 | Xfasm12_1685 or MetaCyc_GH0D_1722_MONOMER | -
ATP:shikimate 3-phosphotransferase | H(+) + 3-phosphoshikimate + ADP <=> ATP + shikimate | intracellular | 2.7.1.71 | Xfasm12_0692 or MetaCyc_GH0D_720_MONOMER | -
Shikimate:pyrroloquinoline-quinone 3-oxidoreductase | 3-Dehydroshikimate + pyrroloquinoline quinol(3-) <=> pyrroloquinoline quinone + shikimate | intracellular | 1.1.5.8, 1.1.99.25 | Xfasm12_1685 | -
shikimate:NAD+ 3-oxidoreductase | H(+) + NADH(2-) + 3-Dehydroshikimate <=> shikimate + NAD(+) | intracellular | 1.1.1.-, 1.1.1.25, 1.1.1.282 | Xfasm12_1685 | -
L-phenylalanine:NAD+ oxidoreductase (deaminating) | H2O + NAD(+) + L-phenylalanine <=> H(+) + NADH(2-) + NH4(+) + keto-phenylpyruvate | intracellular | 1.4.1.20, 1.4.1.9 | Xfasm12_0030 or Xfasm12_1418 | -
chorismate pyruvate-lyase (amino-accepting; anthranilate-forming) | H(+) + anthranilate + H2O + pyruvate <=> NH4(+) + chorismate(2-) | intracellular | 4.1.3.27 | Xfasm12_0179 or Xfasm12_0180 or Xfasm12_1642 | -
5-O-(1-Carboxyvinyl)-3-phosphoshikimate phosphate-lyase (chorismate-forming) | chorismate(2-) + phosphate <=> 5-O-(1-carboxylatovinyl)-3-phosphonatoshikimate | intracellular | 4.2.3.5 | Xfasm12_0722 or MetaCyc_GH0D_750_MONOMER | -
Phosphoenolpyruvate:3-phosphoshikimate 5-O-(1-carboxyvinyl)-transferase | 3-phosphoshikimate + phosphoenolpyruvate <=> 5-O-(1-carboxylatovinyl)-3-phosphonatoshikimate + phosphate | intracellular | 2.5.1.19 | Xfasm12_1496 or MetaCyc_GH0D_1530_MONOMER | -
Chorismate pyruvate-lyase (amino-accepting) | H(+) + anthranilate + pyruvate + L-glutamate <=> chorismate(2-) + L-glutamine zwitterion | intracellular | 4.1.3.27 | Xfasm12_0179 or Xfasm12_0180 or Xfasm12_1642 or MetaCyc_GH0D_192_MONOMER | -
Chorismate pyruvatemutase | chorismate(2-) <=> prephenate | intracellular | 5.4.99.5 | Xfasm12_0483 or Xfasm12_1497 or MetaCyc_GH0D_506_MONOMER | -
L-arogenate:2-oxoglutarate aminotransferase | oxaloacetate + L-arogenate(1-) <=> L-aspartate(1-) + prephenate | intracellular | 2.6.1.57, 2.6.1.78 | Xfasm12_0030 | -
L-arogenate:2-oxoglutarate aminotransferase | 2-oxoglutarate + L-arogenate(1-) <=> prephenate + L-glutamate | intracellular | 2.6.1.79 | Xfasm12_0030 | -
L-Phenylalanine:2-oxoglutarate aminotransferase | 2-oxoglutarate + L-phenylalanine <=> keto-phenylpyruvate + L-glutamate | intracellular | 2.6.1.1, 2.6.1.24, 2.6.1.42, 2.6.1.5, 2.6.1.57, 2.6.1.58, 2.6.1.60, 2.6.1.7, 2.6.1.9 | Xfasm12_0030 or Xfasm12_1418 or MetaCyc_GH0D_31_MONOMER | -
L-Phenylalanine:oxygen oxidoreductase (deaminating) | H2O + dioxygen + L-phenylalanine <=> NH4(+) + keto-phenylpyruvate + hydrogen peroxide | intracellular | 1.4.3.2 | Xfasm12_0030 or Xfasm12_1418 | -
L-Tyrosine:oxygen oxidoreductase (deaminating) | H(+) + H2O + dioxygen + L-tyrosine zwitterion <=> H(+) + NH4(+) + 3-(4-hydroxyphenyl)pyruvate + hydrogen peroxide | intracellular | 1.4.3.2 | Xfasm12_0030 or Xfasm12_1418 | -
L-tyrosine:pyruvate aminotransferase | pyruvate + L-tyrosine zwitterion <=> 3-(4-hydroxyphenyl)pyruvate + L-alanine zwitterion | intracellular | 2.6.1.58 | Xfasm12_0030 or Xfasm12_1418 | -
L-phenylalanine:pyruvate aminotransferase | pyruvate + L-phenylalanine <=> keto-phenylpyruvate + L-alanine zwitterion | intracellular | 2.6.1.58 | Xfasm12_0030 or Xfasm12_1418 | -
L-serine hydro-lyase (adding indole; L-tryptophan-forming) | H2O + L-tryptophan zwitterion <=> indole + L-serine | intracellular | 4.2.1.122, 4.2.1.20 | Xfasm12_0728 or Xfasm12_0729 or MetaCyc_GH0D_756_MONOMER or MetaCyc_GH0D_757_MONOMER | -
Phosphoenolpyruvate:D-erythrose-4-phosphate C-(1-carboxyvinyl)transferase (phosphate hydrolysing, 2-carboxy-2-oxoethyl-forming) | H2O + D-erythrose 4-phosphate(2-) + phosphoenolpyruvate <=> 7-phospho-2-dehydro-3-deoxy-D-arabino-heptonate + phosphate | intracellular | 2.5.1.54, 4.1.2.15 | Xfasm12_0021 or MetaCyc_GH0D_22_MONOMER | -
2-Dehydro-3-deoxy-D-arabino-heptonate 7-phosphate phosphate-lyase (cyclyzing) | (-)-3-dehydroquinate + phosphate <=> 7-phospho-2-dehydro-3-deoxy-D-arabino-heptonate | intracellular | 4.2.3.4, 4.6.1.3 | Xfasm12_0691 or MetaCyc_GH0D_719_MONOMER | -
N-(5-Phospho-D-ribosyl)anthranilate:pyrophosphate phosphoribosyl-transferase | anthranilate + 5-phosphoribosyl diphosphate <=> diphosphate(3-) + N-(5-phosphonato-beta-D-ribosyl)anthranilate | intracellular | 2.4.2.18 | Xfasm12_0181 or MetaCyc_GH0D_193_MONOMER or MetaCyc_GH0D_194_MONOMER | -
N-(5-Phospho-beta-D-ribosyl)anthranilate ketol-isomerase | N-(5-phosphonato-beta-D-ribosyl)anthranilate <=> 1-(2-carboxylatophenylamino)-1-deoxy-D-ribulose 5-phosphate(3-) | intracellular | 5.3.1.24 | Xfasm12_0727 or MetaCyc_GH0D_755_MONOMER | -
3-Dehydroquinate hydro-lyase | H2O + 3-Dehydroshikimate <=> (-)-3-dehydroquinate | intracellular | 4.2.1.10 | Xfasm12_0040 or MetaCyc_GH0D_41_MONOMER | -

Genes: Xfasm12_0728, Xfasm12_0729, MetaCyc_GH0D_756_MONOMER, MetaCyc_GH0D_757_MONOMER, Xfasm12_1418, Xfasm12_0030, MetaCyc_GH0D_31_MONOMER, Xfasm12_0021, MetaCyc_GH0D_22_MONOMER, Xfasm12_0722, MetaCyc_GH0D_750_MONOMER, Xfasm12_0182, MetaCyc_GH0D_195_MONOMER, Xfasm12_0727, MetaCyc_GH0D_755_MONOMER, Xfasm12_0181, MetaCyc_GH0D_193_MONOMER, MetaCyc_GH0D_194_MONOMER, Xfasm12_0179, Xfasm12_0180, Xfasm12_1642, MetaCyc_GH0D_192_MONOMER, Xfasm12_0483, Xfasm12_1497, MetaCyc_GH0D_506_MONOMER, MetaCyc_GH0D_1531_MONOMER, Xfasm12_1510, MetaCyc_GH0D_1544_MONOMER, Xfasm12_1496, MetaCyc_GH0D_1530_MONOMER, Xfasm12_0692, MetaCyc_GH0D_720_MONOMER, Xfasm12_1685, MetaCyc_GH0D_1722_MONOMER, Xfasm12_0040, MetaCyc_GH0D_41_MONOMER, Xfasm12_0691, MetaCyc_GH0D_719_MONOMER